Serine Biosynthesis in Nocardia farcinica IFM 10152
Subsystem of Nocardia_farcinica_IFM_10152_SEED_model (yw595/SEED), a genome-scale metabolic model of Nocardia farcinica IFM 10152. It holds 3 reactions and 7 genes.

1. 3-Phospho-D-glycerate:NAD+ 2-oxidoreductase (rxn01101), EC 1.1.1.95
   NAD + 3-Phosphoglycerate <-> NADH + H+ + 3-Phosphonooxypyruvate  (cytosol)
   Genes: peg.4070

2. 3-Phosphoserine:2-oxoglutarate aminotransferase (rxn02914), EC 2.6.1.52
   2-Oxoglutarate + phosphoserine <-> L-Glutamate + 3-Phosphonooxypyruvate  (cytosol)
   Genes: peg.706

3. L-O-Phosphoserine phosphohydrolase (rxn00420), EC 3.1.3.3
   H2O + phosphoserine -> Phosphate + L-Serine + H+  (cytosol)
   Genes: (peg.3146) or (peg.4136) or (peg.424) or (peg.4971) or (peg.674)